Carnitine shuttle (mitochondrial) in Homo sapiens
Subsystem of blankName (kaist-sbml/BtaSBML2964), a genome-scale metabolic model of Homo sapiens. It holds 112 reactions and 8 genes.

reaction | equation | compartment | EC | gene rule | PMID
MAR00161 | CoA + O-butanoylcarnitine <=> butyryl-CoA + L-carnitine | mitochondria | 2.3.1.7 | CRAT or CPT2 | 12133002, 4475632, 5810070
MAR00160 | L-carnitine [cytosol] + O-butanoylcarnitine [mitochondria] <=> L-carnitine [mitochondria] + O-butanoylcarnitine [cytosol] | several | - | SLC25A20 | 14598172, 18406340, 6361812, 8132483, 1735445, 1988962, 2351134, 2355017, 7892212
MAR00162 | L-carnitine [mitochondria] + L-octanoylcarnitine [cytosol] <=> L-carnitine [cytosol] + L-octanoylcarnitine [mitochondria] | several | - | SLC25A20 | 14598172, 18406340, 6361812, 8132483, 1735445, 1988962, 2351134, 2355017, 7892212
MAR02596 | L-carnitine [cytosol] + O-propanoylcarnitine [mitochondria] <=> L-carnitine [mitochondria] + O-propanoylcarnitine [cytosol] | several | - | SLC25A20 or SLC25A29 | 14598172, 18406340, 6361812, 8132483, 1735445, 1988962, 2351134, 2355017, 7892212
Octanoyl-CoA:L-carnitine O-octanoyltransferase | CoA + L-octanoylcarnitine <=> L-carnitine + octanoyl-CoA | mitochondria | 2.3.1.137 | CROT | 1735445, 1988962, 2355017, 6361812, 7892212
MAR02592 | L-carnitine [mitochondria] + O-acetylcarnitine [cytosol] => L-carnitine [cytosol] + O-acetylcarnitine [mitochondria] | several | - | SLC25A20 or SLC25A29 | 14598172, 18406340, 6361812, 8132483, 1735445, 1988962, 2351134, 2355017, 7892212
MAR02603 | dodecanoylcarnitine [mitochondria] + L-carnitine [cytosol] <=> dodecanoylcarnitine [cytosol] + L-carnitine [mitochondria] | several | - | SLC22A9 or SLC22A1 or SLC25A20 or SLC25A29 or SLC22A4 | -
Acetyl-CoA:carnitine O-acetyltransferase | CoA + O-acetylcarnitine <=> acetyl-CoA + L-carnitine | mitochondria | 2.3.1.7 | CRAT or CPT2 | 14598172, 2351134, 6361812, 8132483
MAR02598 | CoA + O-propanoylcarnitine <=> L-carnitine + propanoyl-CoA | mitochondria | 2.3.1.7 | CRAT or CPT2 | 12133002, 4475632, 5810070
MAR02600 | L-carnitine [mitochondria] + malonyl-carnitin [cytosol] => L-carnitine [cytosol] + malonyl-carnitin [mitochondria] | several | - | SLC22A9 or SLC22A1 or SLC25A20 or SLC25A29 or SLC22A4 | 14598172, 18406340, 6361812, 8132483, 1735445, 1988962, 2351134, 2355017, 7892212
MAR02606 | L-carnitine [cytosol] + tridecanoylcarnitine [mitochondria] <=> L-carnitine [mitochondria] + tridecanoylcarnitine [cytosol] | several | - | SLC22A9 or SLC22A1 or SLC25A20 or SLC25A29 or SLC22A4 | -
palmitoyl-CoA:L-carnitine O-palmitoyltransferase | CoA + malonyl-carnitin <=> L-carnitine + malonyl-CoA | mitochondria | 2.3.1.7 | CRAT or CPT2 | 1735445, 1988962, 2355017, 6361812, 7892212
MAR02604 | CoA + dodecanoylcarnitine <=> lauroyl-CoA + L-carnitine | mitochondria | 2.3.1.7 | CRAT or CPT2 | -
MAR02607 | CoA + tridecanoylcarnitine <=> L-carnitine + tridecanoyl-CoA | mitochondria | 2.3.1.7 | CRAT or CPT2 | -
MAR02609 | L-carnitine [cytosol] + tetradecanoylcarnitine [mitochondria] <=> L-carnitine [mitochondria] + tetradecanoylcarnitine [cytosol] | several | - | SLC22A9 or SLC22A1 or SLC25A20 or SLC25A29 or SLC22A4 | -
MAR02610 | CoA + tetradecanoylcarnitine <=> L-carnitine + myristoyl-CoA | mitochondria | 2.3.1.7 | CRAT or CPT2 | -
MAR02612 | L-carnitine [cytosol] + tetradecenoylcarnitine(5) [mitochondria] <=> L-carnitine [mitochondria] + tetradecenoylcarnitine(5) [cytosol] | several | - | SLC22A9 or SLC22A1 or SLC25A20 or SLC25A29 or SLC22A4 | -
MAR02613 | (9E)-tetradecenoyl-CoA + L-carnitine <=> CoA + tetradecenoylcarnitine(5) | mitochondria | 2.3.1.7 | CRAT or CPT2 | -
MAR02616 | L-carnitine [cytosol] + tetradecenoylcarnitine(7) [mitochondria] <=> L-carnitine [mitochondria] + tetradecenoylcarnitine(7) [cytosol] | several | - | SLC22A9 or SLC22A1 or SLC25A20 or SLC25A29 or SLC22A4 | -
MAR02618 | (7Z)-tetradecenoyl-CoA + L-carnitine <=> CoA + tetradecenoylcarnitine(7) | mitochondria | 2.3.1.7 | CRAT or CPT2 | -
MAR02621 | L-carnitine [cytosol] + tetradecenoylcarnitine(9) [mitochondria] <=> L-carnitine [mitochondria] + tetradecenoylcarnitine(9) [cytosol] | several | - | SLC22A9 or SLC22A1 or SLC25A20 or SLC25A29 or SLC22A4 | -
MAR02622 | 5-tetradecenoyl-CoA + L-carnitine <=> CoA + tetradecenoylcarnitine(9) | mitochondria | 2.3.1.7 | CRAT or CPT2 | -
MAR02624 | L-carnitine [cytosol] + pentadecanoylcarnitine [mitochondria] <=> L-carnitine [mitochondria] + pentadecanoylcarnitine [cytosol] | several | - | SLC22A9 or SLC22A1 or SLC25A20 or SLC25A29 or SLC22A4 | -
MAR02625 | CoA + pentadecanoylcarnitine <=> L-carnitine + pentadecanoyl-CoA | mitochondria | 2.3.1.7 | CRAT or CPT2 | -
MAR02629 | L-carnitine [cytosol] + L-palmitoylcarnitine [mitochondria] <=> L-carnitine [mitochondria] + L-palmitoylcarnitine [cytosol] | several | - | SLC22A9 or SLC22A1 or SLC25A20 or SLC25A29 or SLC22A4 | 14598172, 18406340, 6361812, 8132483, 1735445, 1988962, 2351134, 2355017, 7892212, 9399886
palmitoyl-CoA:L-carnitine O-palmitoyltransferase | CoA + L-palmitoylcarnitine <=> L-carnitine + palmitoyl-CoA | mitochondria | 2.3.1.7 | CRAT or CPT2 | 1735445, 1988962, 2355017, 6361812, 7892212, 7711730
MAR02634 | hexadecenoylcarnitine(9) [mitochondria] + L-carnitine [cytosol] <=> hexadecenoylcarnitine(9) [cytosol] + L-carnitine [mitochondria] | several | - | SLC22A9 or SLC22A1 or SLC25A20 or SLC25A29 or SLC22A4 | -
MAR02635 | 7-hexadecenoyl-CoA + L-carnitine <=> CoA + hexadecenoylcarnitine(9) | mitochondria | 2.3.1.7 | CRAT or CPT2 | -
MAR02638 | L-carnitine [cytosol] + palmitoleoyl-carnitine [mitochondria] <=> L-carnitine [mitochondria] + palmitoleoyl-carnitine [cytosol] | several | - | SLC22A9 or SLC22A1 or SLC25A20 or SLC25A29 or SLC22A4 | 14598172, 18406340, 6361812, 8132483, 1735445, 1988962, 2351134, 2355017, 7892212
palmitoyl-CoA:L-carnitine O-palmitoyltransferase | CoA + palmitoleoyl-carnitine <=> L-carnitine + palmitoleoyl-CoA | mitochondria | 2.3.1.7 | CRAT or CPT2 | 1735445, 1988962, 2355017, 6361812, 7892212
MAR02644 | heptadecanoylcarnitine [mitochondria] + L-carnitine [cytosol] <=> heptadecanoylcarnitine [cytosol] + L-carnitine [mitochondria] | several | - | SLC22A9 or SLC22A1 or SLC25A20 or SLC25A29 or SLC22A4 | -
MAR02646 | CoA + heptadecanoylcarnitine <=> heptadecanoyl-CoA + L-carnitine | mitochondria | 2.3.1.7 | CRAT or CPT2 | -
MAR02649 | heptadecenoylcarnitine(7) [mitochondria] + L-carnitine [cytosol] <=> heptadecenoylcarnitine(7) [cytosol] + L-carnitine [mitochondria] | several | - | SLC22A9 or SLC22A1 or SLC25A20 or SLC25A29 or SLC22A4 | -
MAR02650 | (10Z)-heptadecenoyl-CoA + L-carnitine <=> CoA + heptadecenoylcarnitine(7) | mitochondria | 2.3.1.7 | CRAT or CPT2 | -
MAR02652 | heptadecenoylcarnitine(8) [mitochondria] + L-carnitine [cytosol] <=> heptadecenoylcarnitine(8) [cytosol] + L-carnitine [mitochondria] | several | - | SLC22A9 or SLC22A1 or SLC25A20 or SLC25A29 or SLC22A4 | -
MAR02653 | 9-heptadecenoyl-CoA + L-carnitine <=> CoA + heptadecenoylcarnitine(8) | mitochondria | 2.3.1.7 | CRAT or CPT2 | -
MAR02655 | L-carnitine [cytosol] + stearoylcarnitine [mitochondria] <=> L-carnitine [mitochondria] + stearoylcarnitine [cytosol] | several | - | SLC22A9 or SLC22A1 or SLC25A20 or SLC25A29 or SLC22A4 | -
MAR02656 | CoA + stearoylcarnitine <=> L-carnitine + stearoyl-CoA | mitochondria | 2.3.1.7 | CRAT or CPT2 | -
MAR02658 | L-carnitine [cytosol] + octadecenoylcarnitine(5) [mitochondria] <=> L-carnitine [mitochondria] + octadecenoylcarnitine(5) [cytosol] | several | - | SLC22A9 or SLC22A1 or SLC25A20 or SLC25A29 or SLC22A4 | -
MAR02659 | (13Z)-octadecenoyl-CoA + L-carnitine <=> CoA + octadecenoylcarnitine(5) | mitochondria | 2.3.1.7 | CRAT or CPT2 | -
MAR02661 | L-carnitine [cytosol] + octadecenoylcarnitine(7) [mitochondria] <=> L-carnitine [mitochondria] + octadecenoylcarnitine(7) [cytosol] | several | - | SLC22A9 or SLC22A1 or SLC25A20 or SLC25A29 or SLC22A4 | -
MAR02662 | CoA + octadecenoylcarnitine(7) <=> cis-vaccenoyl-CoA + L-carnitine | mitochondria | 2.3.1.7 | CRAT or CPT2 | -
MAR02664 | L-carnitine [cytosol] + L-oleoylcarnitine [mitochondria] <=> L-carnitine [mitochondria] + L-oleoylcarnitine [cytosol] | several | - | SLC22A9 or SLC22A1 or SLC25A20 or SLC25A29 or SLC22A4 | 14598172, 18406340, 6361812, 8132483, 1735445, 1988962, 2351134, 2355017, 7892212
MAR02665 | CoA + L-oleoylcarnitine <=> L-carnitine + oleoyl-CoA | mitochondria | 2.3.1.7 | CRAT or CPT2 | 1735445, 1988962, 2355017, 6361812, 7892212
MAR02667 | (9E)-octadecenoylcarnitine [cytosol] + L-carnitine [mitochondria] <=> (9E)-octadecenoylcarnitine [mitochondria] + L-carnitine [cytosol] | several | - | SLC22A9 or SLC22A1 or SLC25A20 or SLC25A29 or SLC22A4 | -
MAR02668 | (9E)-octadecenoyl-CoA + L-carnitine <=> (9E)-octadecenoylcarnitine + CoA | mitochondria | 2.3.1.7 | CRAT or CPT2 | -
MAR02670 | L-carnitine [cytosol] + octadecenoylcarnitine(11) [mitochondria] <=> L-carnitine [mitochondria] + octadecenoylcarnitine(11) [cytosol] | several | - | SLC22A9 or SLC22A1 or SLC25A20 or SLC25A29 or SLC22A4 | -
MAR02671 | (7Z)-octadecenoyl-CoA + L-carnitine <=> CoA + octadecenoylcarnitine(11) | mitochondria | 2.3.1.7 | CRAT or CPT2 | -
MAR02673 | (6Z,9Z)-octadecadienoylcarnitine [cytosol] + L-carnitine [mitochondria] <=> (6Z,9Z)-octadecadienoylcarnitine [mitochondria] + L-carnitine [cytosol] | several | - | SLC22A9 or SLC22A1 or SLC25A20 or SLC25A29 or SLC22A4 | -
MAR02674 | (6Z,9Z)-octadecadienoyl-CoA + L-carnitine <=> (6Z,9Z)-octadecadienoylcarnitine + CoA | mitochondria | 2.3.1.7 | CRAT or CPT2 | -
MAR02676 | L-carnitine [cytosol] + nonadecanoylcarnitine [mitochondria] <=> L-carnitine [mitochondria] + nonadecanoylcarnitine [cytosol] | several | - | SLC22A9 or SLC22A1 or SLC25A20 or SLC25A29 or SLC22A4 | -
MAR02677 | CoA + nonadecanoylcarnitine <=> L-carnitine + nonadecanoyl-CoA | mitochondria | 2.3.1.7 | CRAT or CPT2 | -
MAR02679 | eicosanoylcarnitine [mitochondria] + L-carnitine [cytosol] <=> eicosanoylcarnitine [cytosol] + L-carnitine [mitochondria] | several | - | SLC22A9 or SLC22A1 or SLC25A20 or SLC25A29 or SLC22A4 | -
MAR02680 | CoA + eicosanoylcarnitine <=> eicosanoyl-CoA + L-carnitine | mitochondria | 2.3.1.7 | CRAT or CPT2 | -
MAR02682 | eicosenoylcarnitine(7) [mitochondria] + L-carnitine [cytosol] <=> eicosenoylcarnitine(7) [cytosol] + L-carnitine [mitochondria] | several | - | SLC22A9 or SLC22A1 or SLC25A20 or SLC25A29 or SLC22A4 | -
MAR02683 | (13Z)-eicosenoyl-CoA + L-carnitine <=> CoA + eicosenoylcarnitine(7) | mitochondria | 2.3.1.7 | CRAT or CPT2 | -
MAR02685 | eicosenoylcarnitine(9) [mitochondria] + L-carnitine [cytosol] <=> eicosenoylcarnitine(9) [cytosol] + L-carnitine [mitochondria] | several | - | SLC22A9 or SLC22A1 or SLC25A20 or SLC25A29 or SLC22A4 | -
MAR02686 | (11Z)-eicosenoyl-CoA + L-carnitine <=> CoA + eicosenoylcarnitine(9) | mitochondria | 2.3.1.7 | CRAT or CPT2 | -
MAR02688 | eicosenoylcarnitine(11) [mitochondria] + L-carnitine [cytosol] <=> eicosenoylcarnitine(11) [cytosol] + L-carnitine [mitochondria] | several | - | SLC22A9 or SLC22A1 or SLC25A20 or SLC25A29 or SLC22A4 | -
MAR02689 | 9-eicosenoyl-CoA + L-carnitine <=> CoA + eicosenoylcarnitine(11) | mitochondria | 2.3.1.7 | CRAT or CPT2 | -
MAR02691 | (8Z,11Z)-eicosadienoylcarnitine [cytosol] + L-carnitine [mitochondria] <=> (8Z,11Z)-eicosadienoylcarnitine [mitochondria] + L-carnitine [cytosol] | several | - | SLC22A9 or SLC22A1 or SLC25A20 or SLC25A29 or SLC22A4 | -
MAR02692 | (8Z,11Z)-eicosadienoyl-CoA + L-carnitine <=> (8Z,11Z)-eicosadienoylcarnitine + CoA | mitochondria | 2.3.1.7 | CRAT or CPT2 | -
MAR02695 | (5Z,8Z,11Z)-eicosatrienoylcarnitine [cytosol] + L-carnitine [mitochondria] <=> (5Z,8Z,11Z)-eicosatrienoylcarnitine [mitochondria] + L-carnitine [cytosol] | several | - | SLC22A9 or SLC22A1 or SLC25A20 or SLC25A29 or SLC22A4 | -
MAR02697 | (5Z,8Z,11Z)-eicosatrienoyl-CoA + L-carnitine <=> (5Z,8Z,11Z)-eicosatrienoylcarnitine + CoA | mitochondria | 2.3.1.7 | CRAT or CPT2 | -
MAR02700 | heneicosanoylcarnitine [mitochondria] + L-carnitine [cytosol] <=> heneicosanoylcarnitine [cytosol] + L-carnitine [mitochondria] | several | - | SLC22A9 or SLC22A1 or SLC25A20 or SLC25A29 or SLC22A4 | -
MAR02701 | CoA + heneicosanoylcarnitine <=> heneicosanoyl-CoA + L-carnitine | mitochondria | 2.3.1.7 | CRAT or CPT2 | -
MAR02703 | docosanoylcarnitine [mitochondria] + L-carnitine [cytosol] <=> docosanoylcarnitine [cytosol] + L-carnitine [mitochondria] | several | - | SLC22A9 or SLC22A1 or SLC25A20 or SLC25A29 or SLC22A4 | -
MAR02704 | CoA + docosanoylcarnitine <=> docosanoyl-CoA + L-carnitine | mitochondria | 2.3.1.7 | CRAT or CPT2 | -
MAR02706 | docosenoylcarnitine [mitochondria] + L-carnitine [cytosol] <=> docosenoylcarnitine [cytosol] + L-carnitine [mitochondria] | several | - | SLC22A9 or SLC22A1 or SLC25A20 or SLC25A29 or SLC22A4 | -
MAR02707 | (13Z)-docosenoyl-CoA + L-carnitine <=> CoA + docosenoylcarnitine | mitochondria | 2.3.1.7 | CRAT or CPT2 | -
MAR02709 | docosenoylcarnitine(11) [mitochondria] + L-carnitine [cytosol] <=> docosenoylcarnitine(11) [cytosol] + L-carnitine [mitochondria] | several | - | SLC22A9 or SLC22A1 or SLC25A20 or SLC25A29 or SLC22A4 | -
MAR02710 | (11Z)-docosenoyl-CoA + L-carnitine <=> CoA + docosenoylcarnitine(11) | mitochondria | 2.3.1.7 | CRAT or CPT2 | -
MAR02712 | L-carnitine [cytosol] + octadecatrienoylcarnitine [mitochondria] <=> L-carnitine [mitochondria] + octadecatrienoylcarnitine [cytosol] | several | - | SLC22A9 or SLC22A1 or SLC25A20 or SLC25A29 or SLC22A4 | -
MAR02713 | CoA + octadecatrienoylcarnitine <=> L-carnitine + linolenoyl-CoA | mitochondria | 2.3.1.7 | CRAT or CPT2 | -
MAR02715 | (6Z,9Z,12Z,15Z)-octadecatetraenoylcarnitine [cytosol] + L-carnitine [mitochondria] <=> (6Z,9Z,12Z,15Z)-octadecatetraenoylcarnitine [mitochondria] + L-carnitine [cytosol] | several | - | SLC22A9 or SLC22A1 or SLC25A20 or SLC25A29 or SLC22A4 | -
MAR02716 | (6Z,9Z,12Z,15Z)-octadecatetraenoyl-CoA + L-carnitine <=> (6Z,9Z,12Z,15Z)-octadecatetraenoylcarnitine + CoA | mitochondria | 2.3.1.7 | CRAT or CPT2 | -
MAR02718 | (8Z,11Z,14Z,17Z)-eicosatetraenoylcarnitine [cytosol] + L-carnitine [mitochondria] <=> (8Z,11Z,14Z,17Z)-eicosatetraenoylcarnitine [mitochondria] + L-carnitine [cytosol] | several | - | SLC22A9 or SLC22A1 or SLC25A20 or SLC25A29 or SLC22A4 | -
MAR02719 | (8Z,11Z,14Z,17Z)-eicosatetraenoyl-CoA + L-carnitine <=> (8Z,11Z,14Z,17Z)-eicosatetraenoylcarnitine + CoA | mitochondria | 2.3.1.7 | CRAT or CPT2 | -
MAR02722 | (5Z,8Z,11Z,14Z,17Z)-eicosapentaenoylcarnitine [cytosol] + L-carnitine [mitochondria] <=> (5Z,8Z,11Z,14Z,17Z)-eicosapentaenoylcarnitine [mitochondria] + L-carnitine [cytosol] | several | - | SLC22A9 or SLC22A1 or SLC25A20 or SLC25A29 or SLC22A4 | -
MAR02724 | (5Z,8Z,11Z,14Z,17Z)-eicosapentaenoyl-CoA + L-carnitine <=> (5Z,8Z,11Z,14Z,17Z)-eicosapentaenoylcarnitine + CoA | mitochondria | 2.3.1.7 | CRAT or CPT2 | -
MAR02727 | (7Z,10Z,13Z,16Z,19Z)-docosapentaenoylcarnitine [cytosol] + L-carnitine [mitochondria] <=> (7Z,10Z,13Z,16Z,19Z)-docosapentaenoylcarnitine [mitochondria] + L-carnitine [cytosol] | several | - | SLC22A9 or SLC22A1 or SLC25A20 or SLC25A29 or SLC22A4 | -
MAR02729 | (7Z,10Z,13Z,16Z,19Z)-docosapentaenoyl-CoA + L-carnitine <=> (7Z,10Z,13Z,16Z,19Z)-docosapentaenoylcarnitine + CoA | mitochondria | 2.3.1.7 | CRAT or CPT2 | -
MAR02731 | docosahexaenoylcarnitine [mitochondria] + L-carnitine [cytosol] <=> docosahexaenoylcarnitine [cytosol] + L-carnitine [mitochondria] | several | - | SLC22A9 or SLC22A1 or SLC25A20 or SLC25A29 or SLC22A4 | -
MAR02732 | (4Z,7Z,10Z,13Z,16Z,19Z)-docosahexaenoyl-CoA + L-carnitine <=> CoA + docosahexaenoylcarnitine | mitochondria | 2.3.1.7 | CRAT or CPT2 | -
MAR02734 | (11Z,14Z,17Z)-eicosatrienoylcarnitine [cytosol] + L-carnitine [mitochondria] <=> (11Z,14Z,17Z)-eicosatrienoylcarnitine [mitochondria] + L-carnitine [cytosol] | several | - | SLC22A9 or SLC22A1 or SLC25A20 or SLC25A29 or SLC22A4 | -
MAR02735 | (11Z,14Z,17Z)-eicosatrienoyl-CoA + L-carnitine <=> (11Z,14Z,17Z)-eicosatrienoylcarnitine + CoA | mitochondria | 2.3.1.7 | CRAT or CPT2 | -
MAR02737 | 13,16,19-docosatrienoylcarnitine [cytosol] + L-carnitine [mitochondria] <=> 13,16,19-docosatrienoylcarnitine [mitochondria] + L-carnitine [cytosol] | several | - | SLC22A9 or SLC22A1 or SLC25A20 or SLC25A29 or SLC22A4 | -
MAR02738 | 13,16,19-docosatrienoyl-CoA + L-carnitine <=> 13,16,19-docosatrienoylcarnitine + CoA | mitochondria | 2.3.1.7 | CRAT or CPT2 | -
MAR02740 | 10,13,16,19-docosatetraenoylcarnitine [cytosol] + L-carnitine [mitochondria] <=> 10,13,16,19-docosatetraenoylcarnitine [mitochondria] + L-carnitine [cytosol] | several | - | SLC22A9 or SLC22A1 or SLC25A20 or SLC25A29 or SLC22A4 | -
MAR02741 | 10,13,16,19-docosatetraenoyl-CoA + L-carnitine <=> 10,13,16,19-docosatetraenoylcarnitine + CoA | mitochondria | 2.3.1.7 | CRAT or CPT2 | -
MAR02744 | L-carnitine [cytosol] + linoleic-carnitine [mitochondria] <=> L-carnitine [mitochondria] + linoleic-carnitine [cytosol] | several | - | SLC22A9 or SLC22A1 or SLC25A20 or SLC25A29 or SLC22A4 | -
MAR02748 | gamma-linolenoylcarnitine [mitochondria] + L-carnitine [cytosol] <=> gamma-linolenoylcarnitine [cytosol] + L-carnitine [mitochondria] | several | - | SLC22A9 or SLC22A1 or SLC25A20 or SLC25A29 or SLC22A4 | -
MAR02750 | CoA + gamma-linolenoylcarnitine <=> gamma-linolenoyl-CoA + L-carnitine | mitochondria | 2.3.1.7 | CRAT or CPT2 | -
MAR02753 | eicosatrienoylcarnitine [mitochondria] + L-carnitine [cytosol] <=> eicosatrienoylcarnitine [cytosol] + L-carnitine [mitochondria] | several | - | SLC22A9 or SLC22A1 or SLC25A20 or SLC25A29 or SLC22A4 | -
MAR02754 | CoA + eicosatrienoylcarnitine <=> dihomo-gamma-linolenoyl-CoA + L-carnitine | mitochondria | 2.3.1.7 | CRAT or CPT2 | -
MAR02757 | arachidonyl-carnitine [mitochondria] + L-carnitine [cytosol] <=> arachidonyl-carnitine [cytosol] + L-carnitine [mitochondria] | several | - | SLC22A9 or SLC22A1 or SLC25A20 or SLC25A29 or SLC22A4 | -
palmitoyl-CoA:L-carnitine O-palmitoyltransferase | arachidonyl-carnitine + CoA <=> arachidonyl-CoA + L-carnitine | mitochondria | 2.3.1.7 | CRAT or CPT2 | -
MAR02760 | L-carnitine [cytosol] + ocosatetraenoylcarnitine [mitochondria] <=> L-carnitine [mitochondria] + ocosatetraenoylcarnitine [cytosol] | several | - | SLC22A9 or SLC22A1 or SLC25A20 or SLC25A29 or SLC22A4 | -
MAR02761 | (7Z,10Z,13Z,16Z)-docosatetraenoyl-CoA + L-carnitine <=> CoA + ocosatetraenoylcarnitine | mitochondria | 2.3.1.7 | CRAT or CPT2 | -
MAR02764 | (4Z,7Z,10Z,13Z,16Z)-docosapentaenoylcarnitine [cytosol] + L-carnitine [mitochondria] <=> (4Z,7Z,10Z,13Z,16Z)-docosapentaenoylcarnitine [mitochondria] + L-carnitine [cytosol] | several | - | SLC22A9 or SLC22A1 or SLC25A20 or SLC25A29 or SLC22A4 | -
MAR02766 | (4Z,7Z,10Z,13Z,16Z)-docosapentaenoyl-CoA + L-carnitine <=> (4Z,7Z,10Z,13Z,16Z)-docosapentaenoylcarnitine + CoA | mitochondria | 2.3.1.7 | CRAT or CPT2 | -
MAR02769 | eicosadienoylcarnitine [mitochondria] + L-carnitine [cytosol] <=> eicosadienoylcarnitine [cytosol] + L-carnitine [mitochondria] | several | - | SLC22A9 or SLC22A1 or SLC25A20 or SLC25A29 or SLC22A4 | -
MAR02770 | (11Z,14Z)-eicosadienoyl-CoA + L-carnitine <=> CoA + eicosadienoylcarnitine | mitochondria | 2.3.1.7 | CRAT or CPT2 | -
MAR02772 | (13Z,16Z)-docosadienoylcarnitine [cytosol] + L-carnitine [mitochondria] <=> (13Z,16Z)-docosadienoylcarnitine [mitochondria] + L-carnitine [cytosol] | several | - | SLC22A9 or SLC22A1 or SLC25A20 or SLC25A29 or SLC22A4 | -
MAR02773 | (13Z,16Z)-docosadienoyl-CoA + L-carnitine <=> (13Z,16Z)-docosadienoylcarnitine + CoA + H+ | mitochondria | 2.3.1.7 | CRAT or CPT2 | -
MAR02775 | 10,13,16-docosatrienoylcarnitine [cytosol] + L-carnitine [mitochondria] <=> 10,13,16-docosatrienoylcarnitine [mitochondria] + L-carnitine [cytosol] | several | - | SLC22A9 or SLC22A1 or SLC25A20 or SLC25A29 or SLC22A4 | -
MAR02776 | 10,13,16-docosatrienoyl-CoA + L-carnitine <=> 10,13,16-docosatrienoylcarnitine + CoA | mitochondria | 2.3.1.7 | CRAT or CPT2 | -
MAR03520 | 4,8-dimethylnonanoylcarnitine [cytosol] + L-carnitine [mitochondria] <=> 4,8-dimethylnonanoylcarnitine [mitochondria] + L-carnitine [cytosol] | several | - | - | -
MAR03519 | 4(R),8-dimethyl-nonanoyl-CoA + L-carnitine <=> 4,8-dimethylnonanoylcarnitine + CoA | mitochondria | - | - | -
MAR08418 | 2,6-dimethylheptanoyl-carnitine [cytosol] + L-carnitine [mitochondria] <=> 2,6-dimethylheptanoyl-carnitine [mitochondria] + L-carnitine [cytosol] | several | - | - | -
MAR08417 | 2(S),6-dimethyl-heptanoyl-CoA + L-carnitine <=> 2,6-dimethylheptanoyl-carnitine + CoA | mitochondria | - | - | -
MAR02745 | CoA + linoleic-carnitine => L-carnitine + linoleoyl-CoA | mitochondria | 2.3.1.7 | CRAT or CPT2 | -